# Peptidoglycan biosynthesis - Corynebacterium diphtheriae NCTC 13129
KEGG pathway cdi00550
Organism: Corynebacterium diphtheriae NCTC 13129 (Prokaryotes > Bacteria > Actinomycetota > Corynebacterium)
Projected from a reference pathway through KEGG orthologs, so not all of it need apply to this organism.
Class: Metabolism > Glycan biosynthesis and metabolism

[Reactions]
  UDP-N-acetyl-alpha-D-glucosamine => UDP-N-acetyl-3-(1-carboxyvinyl)-D-glucosamine. Phosphoenolpyruvate + UDP-N-acetyl-alpha-D-glucosamine <=> UDP-N-acetyl-3-(1-carboxyvinyl)-D-glucosamine + Orthophosphate (R00660, EC 2.5.1.7). Catalysed by UDP-N-acetylglucosamine 1-carboxyvinyltransferase: murA (DIP1887).
  UDP-N-acetyl-3-(1-carboxyvinyl)-D-glucosamine => UDP-N-acetylmuramate. UDP-N-acetylmuramate + NAD+ <=> UDP-N-acetyl-3-(1-carboxyvinyl)-D-glucosamine + NADH + H+ (R03191, EC 1.3.1.98). Catalysed by UDP-N-acetylmuramate dehydrogenase: DIP0384.
  UDP-N-acetylmuramate => UDP-N-acetylmuramoyl-L-alanine. ATP + UDP-N-acetylmuramate + L-Alanine <=> ADP + Orthophosphate + UDP-N-acetylmuramoyl-L-alanine (R03193, EC 6.3.2.8). Catalysed by UDP-N-acetylmuramate--alanine ligase: murC (DIP1597).
  UDP-N-acetylmuramoyl-L-alanine => UDP-N-acetylmuramoyl-L-alanyl-D-glutamate. ATP + UDP-N-acetylmuramoyl-L-alanine + D-Glutamate <=> ADP + Orthophosphate + UDP-N-acetylmuramoyl-L-alanyl-D-glutamate (R02783, EC 6.3.2.9). Catalysed by UDP-N-acetylmuramoylalanine--D-glutamate ligase: DIP1600.
  UDP-N-acetylmuramoyl-L-alanyl-gamma-D-glutamyl-L-lysine + D-Alanyl-D-alanine => UDPMurNAc(oyl-L-Ala-D-gamma-Glu-L-Lys-D-Ala-D-Ala). ATP + UDP-N-acetylmuramoyl-L-alanyl-gamma-D-glutamyl-L-lysine + D-Alanyl-D-alanine <=> ADP + Orthophosphate + UDPMurNAc(oyl-L-Ala-D-gamma-Glu-L-Lys-D-Ala-D-Ala) (R04573, EC 6.3.2.10). Catalysed by UDP-N-acetylmuramoyl-tripeptide--D-alanyl-D-alanine ligase: murF (DIP1602).
  UDPMurNAc(oyl-L-Ala-D-gamma-Glu-L-Lys-D-Ala-D-Ala) + di-trans,poly-cis-Undecaprenyl phosphate => MurAc(oyl-L-Ala-D-gamma-Glu-L-Lys-D-Ala-D-Ala)-diphospho-undecaprenol. UDPMurNAc(oyl-L-Ala-D-gamma-Glu-L-Lys-D-Ala-D-Ala) + di-trans,poly-cis-Undecaprenyl phosphate <=> UMP + MurAc(oyl-L-Ala-D-gamma-Glu-L-Lys-D-Ala-D-Ala)-diphospho-undecaprenol (R05629, EC 2.7.8.13). Catalysed by phospho-N-acetylmuramoyl-pentapeptide-transferase: mraY (DIP1601).
  MurAc(oyl-L-Ala-D-gamma-Glu-L-Lys-D-Ala-D-Ala)-diphospho-undecaprenol => Undecaprenyl-diphospho-N-acetylmuramoyl-(N-acetylglucosamine)-L-alanyl-gamma-D-glutamyl-L-lysyl-D-alanyl-D-alanine. MurAc(oyl-L-Ala-D-gamma-Glu-L-Lys-D-Ala-D-Ala)-diphospho-undecaprenol + UDP-N-acetyl-alpha-D-glucosamine <=> Undecaprenyl-diphospho-N-acetylmuramoyl-(N-acetylglucosamine)-L-alanyl-gamma-D-glutamyl-L-lysyl-D-alanyl-D-alanine + UDP (R05662, EC 2.4.1.227). Catalysed by UDP-N-acetylglucosamine--N-acetylmuramyl-(pentapeptide) pyrophosphoryl-undecaprenol N-acetylglucosamine transferase: murG (DIP1598).
  Undecaprenyl-diphospho-N-acetylmuramoyl-(N-acetylglucosamine)-L-alanyl-gamma-D-glutamyl-L-lysyl-D-alanyl-D-alanine => Undecaprenyl-diphospho-N-acetylmuramoyl-(N-acetylglucosamine)-L-alanyl-D-isoglutaminyl-L-lysyl-D-alanyl-D-alanine. ATP + Undecaprenyl-diphospho-N-acetylmuramoyl-(N-acetylglucosamine)-L-alanyl-gamma-D-glutamyl-L-lysyl-D-alanyl-D-alanine + Ammonia <=> ADP + Orthophosphate + Undecaprenyl-diphospho-N-acetylmuramoyl-(N-acetylglucosamine)-L-alanyl-D-isoglutaminyl-L-lysyl-D-alanyl-D-alanine (R05030, EC 6.3.5.13). Catalysed by lipid II isoglutaminyl synthase (glutamine-hydrolysing): DIP0262; lipid II isoglutaminyl synthase (glutamine-hydrolysing): DIP0263.
  UDP-N-acetylmuramoyl-L-alanyl-D-glutamate => UDP-N-acetylmuramoyl-L-alanyl-gamma-D-glutamyl-meso-2,6-diaminopimelate. ATP + UDP-N-acetylmuramoyl-L-alanyl-D-glutamate + meso-2,6-Diaminoheptanedioate <=> ADP + Orthophosphate + UDP-N-acetylmuramoyl-L-alanyl-gamma-D-glutamyl-meso-2,6-diaminopimelate (R02788, EC 6.3.2.13). Catalysed by UDP-N-acetylmuramoyl-L-alanyl-D-glutamate--2,6-diaminopimelate ligase: murE (DIP1603).
  UDP-N-acetylmuramoyl-L-alanyl-gamma-D-glutamyl-meso-2,6-diaminopimelate + D-Alanyl-D-alanine => UDP-N-acetylmuramoyl-L-alanyl-D-glutamyl-6-carboxy-L-lysyl-D-alanyl-D-alanine. ATP + UDP-N-acetylmuramoyl-L-alanyl-gamma-D-glutamyl-meso-2,6-diaminopimelate + D-Alanyl-D-alanine <=> ADP + Orthophosphate + UDP-N-acetylmuramoyl-L-alanyl-D-glutamyl-6-carboxy-L-lysyl-D-alanyl-D-alanine (R04617, EC 6.3.2.10). Catalysed by UDP-N-acetylmuramoyl-tripeptide--D-alanyl-D-alanine ligase: murF.
  UDP-N-acetylmuramoyl-L-alanyl-D-glutamyl-6-carboxy-L-lysyl-D-alanyl-D-alanine + di-trans,poly-cis-Undecaprenyl phosphate => Undecaprenyl-diphospho-N-acetylmuramoyl-L-alanyl-D-glutamyl-meso-2,6-diaminopimeloyl-D-alanyl-D-alanine. UDP-N-acetylmuramoyl-L-alanyl-D-glutamyl-6-carboxy-L-lysyl-D-alanyl-D-alanine + di-trans,poly-cis-Undecaprenyl phosphate <=> UMP + Undecaprenyl-diphospho-N-acetylmuramoyl-L-alanyl-D-glutamyl-meso-2,6-diaminopimeloyl-D-alanyl-D-alanine (R05630, EC 2.7.8.13). Catalysed by phospho-N-acetylmuramoyl-pentapeptide-transferase: mraY.
  Undecaprenyl-diphospho-N-acetylmuramoyl-L-alanyl-D-glutamyl-meso-2,6-diaminopimeloyl-D-alanyl-D-alanine => Undecaprenyl-diphospho-N-acetylmuramoyl-(N-acetylglucosamine)-L-alanyl-D-glutamyl-meso-2,6-diaminopimeloyl-D-alanyl-D-alanine. Undecaprenyl-diphospho-N-acetylmuramoyl-L-alanyl-D-glutamyl-meso-2,6-diaminopimeloyl-D-alanyl-D-alanine + UDP-N-acetyl-alpha-D-glucosamine <=> Undecaprenyl-diphospho-N-acetylmuramoyl-(N-acetylglucosamine)-L-alanyl-D-glutamyl-meso-2,6-diaminopimeloyl-D-alanyl-D-alanine + UDP (R05032, EC 2.4.1.227). Catalysed by UDP-N-acetylglucosamine--N-acetylmuramyl-(pentapeptide) pyrophosphoryl-undecaprenol N-acetylglucosamine transferase: murG.
  UDP-N-acetyl-3-(1-carboxyvinyl)-D-glucosamine => UDP-N-acetylmuramate. UDP-N-acetylmuramate + NADP+ <=> UDP-N-acetyl-3-(1-carboxyvinyl)-D-glucosamine + NADPH + H+ (R03192, EC 1.3.1.98). Catalysed by UDP-N-acetylmuramate dehydrogenase: DIP0384.
  D-Alanine <=> D-Alanyl-D-alanine. ATP + 2 D-Alanine <=> ADP + Orthophosphate + D-Alanyl-D-alanine (R01150, EC 6.3.2.4). Catalysed by D-alanine-D-alanine ligase: ddl (DIP1131).
  trans,trans-Farnesyl diphosphate => di-trans,poly-cis-Undecaprenyl diphosphate. trans,trans-Farnesyl diphosphate + 8 Isopentenyl diphosphate <=> di-trans,poly-cis-Undecaprenyl diphosphate + 8 Diphosphate (R06447, EC 2.5.1.31). Catalysed by undecaprenyl diphosphate synthase: DIP1712.
  di-trans,poly-cis-Undecaprenyl diphosphate => di-trans,poly-cis-Undecaprenyl phosphate. di-trans,poly-cis-Undecaprenyl diphosphate + H2O <=> di-trans,poly-cis-Undecaprenyl phosphate + Orthophosphate (R05627, EC 3.6.1.27). Catalysed by undecaprenyl-diphosphatase: bacA (DIP1262); undecaprenyl-diphosphatase: DIP2199.

[Other genes on the map]
  ftsI (DIP1604): Putative penicillin-binding (cell division related) protein [K03587; EC 3.4.16.4]
  pbpA (DIP0055): Putative secreted penicillin-binding protein [K05364]
  DIP0637: Putative peptidoglycan synthesis related protein [K07258; EC 3.4.16.4]
  DIP2005: Putative D-Ala D-Ala carboxypeptidase [K07259; EC 3.4.16.4, 3.4.21.-]
